One subsystem of L_lactis_NZ9000 (DriesClose/Validation-PaRMMoSaHN), a genome-scale metabolic model of an organism or community that the file does not name: 3 reactions and 1 gene.

reaction | equation | compartment | EC | gene rule | PMID
rxn04674 | S-Adenosyl-L-methionine + Demethylphylloquinone => H+ + S-Adenosyl-homocysteine + Vitamin K1 | cytosol | 2.1.1.163 | KDHFCO_03975 | -
S-adenosylmethione:2-demthylmenaquinole methyltransferase (menaquinone 8) | S-Adenosyl-L-methionine + 2-Demethylmenaquinol 8 => H+ + S-Adenosyl-homocysteine + Menaquinol 8 | cytosol | 2.1.1.163 | KDHFCO_03975 | -
RXN-9220 | S-Adenosyl-L-methionine + 2-[(2E,6E,10E,14E,18E)-3,7,11,15,19,23-hexamethyltetracosa-2,6,10,14,18,22-hexaen-1-yl]naphthalene-1,4-diol => H+ + S-Adenosyl-homocysteine + Menaquinol6 | cytosol | 2.1.1.163 | KDHFCO_03975 | -

Subsystem: menaquinol-6 biosynthesis